A KEGG organism pathway
Organism: Capnocytophaga ochracea (Prokaryotes > Bacteria > Bacteroidota > Capnocytophaga)
The steps and any description are KEGG's general ones. This genome's genes are matched to them by orthology.
Only part of this genome's gene assignments is listed here. (part 2 of 2)

Further reactions:
Malonyl-CoA <=> Dodecanoyl-[acyl-carrier protein]. Malonyl-CoA + Acetyl-CoA <=> Dodecanoyl-[acyl-carrier protein] (R11671). Catalysed by 3-oxoacyl-[acyl-carrier protein] reductase: Coch_1048; enoyl-[acyl-carrier protein] reductase I: Coch_1495; [acyl-carrier-protein] S-malonyltransferase: Coch_1499.
Oxaloacetate <=> Phosphoenolpyruvate. ATP + Oxaloacetate <=> ADP + Phosphoenolpyruvate + CO2 (R00341, EC 4.1.1.49). Catalysed by phosphoenolpyruvate carboxykinase (ATP): Coch_1952.
Pyruvate <=> Phosphoenolpyruvate. ATP + Pyruvate <=> ADP + Phosphoenolpyruvate (R00200, EC 2.7.1.40). Catalysed by pyruvate kinase: Coch_1063.
Pyruvate <=> Acetyl-CoA. Pyruvate + CoA + NAD+ <=> Acetyl-CoA + CO2 + NADH + H+ (R00209, EC 1.2.1.104). Catalysed by pyruvate dehydrogenase E1 component subunit alpha: Coch_0062; pyruvate dehydrogenase E1 component subunit beta: Coch_0672; dihydrolipoyl dehydrogenase: Coch_2155, Coch_2179; pyruvate dehydrogenase E2 component (dihydrolipoyllysine-residue acetyltransferase): Coch_0061.
Dimethylallyl diphosphate <=> tRNA containing 6-isopentenyladenosine. Dimethylallyl diphosphate + tRNA adenine <=> Diphosphate + tRNA containing 6-isopentenyladenosine (R01122, EC 2.5.1.75). Catalysed by tRNA dimethylallyltransferase: Coch_0090.
2-Oxoglutarate <=> Succinyl-CoA. 2-Oxoglutarate + CoA + NAD+ <=> Succinyl-CoA + CO2 + NADH + H+ (R08549, EC 1.2.1.105). Catalysed by 2-oxoglutarate dehydrogenase E1 component: Coch_1738; dihydrolipoyl dehydrogenase: Coch_2155, Coch_2179.
Uroporphyrinogen I <=> Coproporphyrinogen I. Uroporphyrinogen I <=> Coproporphyrinogen I + 4 CO2 (R04972, EC 4.1.1.37). Catalysed by uroporphyrinogen decarboxylase: Coch_0101.
3-Phospho-D-glycerate <=> 3-Phospho-D-glyceroyl phosphate. ATP + 3-Phospho-D-glycerate <=> ADP + 3-Phospho-D-glyceroyl phosphate (R01512, EC 2.7.2.3). Catalysed by phosphoglycerate kinase: Coch_1324.
L-Serine <=> Pyruvate. L-Serine <=> Pyruvate + Ammonia (R00220, EC 4.3.1.17, 4.3.1.19). Catalysed by L-serine dehydratase: Coch_2109; threonine dehydratase: Coch_0944.
O-Phospho-L-serine <=> 3-Phosphonooxypyruvate. O-Phospho-L-serine + 2-Oxoglutarate <=> 3-Phosphonooxypyruvate + L-Glutamate (R04173, EC 2.6.1.52). Catalysed by phosphoserine aminotransferase: Coch_1962.
L-Serine <=> L-Cysteine. L-Serine + Hydrogen sulfide <=> L-Cysteine + H2O (R00891, EC 4.2.1.22). Catalysed by cystathionine beta-synthase: Coch_1829.
L-Serine <=> L-Cystathionine. L-Serine + L-Homocysteine <=> L-Cystathionine + H2O (R01290, EC 4.2.1.22). Catalysed by cystathionine beta-synthase: Coch_1829.
L-Cystathionine <=> L-Cysteine. L-Cystathionine + H2O <=> L-Cysteine + Ammonia + 2-Oxobutanoate (R01001, EC 4.4.1.1). Catalysed by cystathionine gamma-lyase / homocysteine desulfhydrase: Coch_1685.
L-Cystathionine <=> L-Homocysteine. L-Cystathionine + H2O <=> L-Homocysteine + Ammonia + Pyruvate (R01286, EC 4.4.1.13). Catalysed by cysteine-S-conjugate beta-lyase: Coch_0087.
2-Oxo-5-methylthiopentanoic acid <=> Homomethionine. 2-Oxo-5-methylthiopentanoic acid + L-Amino acid <=> Homomethionine + 2-Oxo acid (R08622, EC 2.6.1.-). Catalysed by branched-chain amino acid aminotransferase: Coch_1601.
L-Homocysteine <=> L-Methionine. 5-Methyltetrahydropteroyltri-L-glutamate + L-Homocysteine <=> Tetrahydropteroyltri-L-glutamate + L-Methionine (R04405, EC 2.1.1.14). Catalysed by 5-methyltetrahydropteroyltriglutamate--homocysteine methyltransferase: Coch_1731.
2-Phospho-D-glycerate <=> Phosphoenolpyruvate. 2-Phospho-D-glycerate <=> Phosphoenolpyruvate + H2O (R00658, EC 4.2.1.11). Catalysed by enolase 1/2/3: Coch_0277.
2-Phospho-D-glycerate <=> 3-Phospho-D-glycerate (R01518, EC 5.4.2.11). Catalysed by 2,3-bisphosphoglycerate-dependent phosphoglycerate mutase: Coch_2111.
Ammonia <=> L-Glutamine. L-Glutamine + H2O <=> L-Glutamate + Ammonia (R00256, EC 3.5.1.2, 6.3.5.5). Catalysed by glutaminase: Coch_0977; carbamoyl-phosphate synthase large subunit: Coch_1886; carbamoyl-phosphate synthase small subunit: Coch_0275.
L-Proline <=> (S)-1-Pyrroline-5-carboxylate. L-Proline + Quinone <=> (S)-1-Pyrroline-5-carboxylate + Hydroquinone (R01253, EC 1.5.5.2). Catalysed by proline dehydrogenase: Coch_2181.
CDP-diacylglycerol <=> Phosphatidylserine. CDP-diacylglycerol + L-Serine <=> CMP + Phosphatidylserine (R01800, EC 2.7.8.8). Catalysed by CDP-diacylglycerol---serine O-phosphatidyltransferase: Coch_2102.
Phosphatidylserine <=> Phosphatidylethanolamine. Phosphatidylserine <=> Phosphatidylethanolamine + CO2 (R02055, EC 4.1.1.65). Catalysed by phosphatidylserine decarboxylase: Coch_1992.
1,2-Diacyl-sn-glycerol <=> Phosphatidate. ATP + 1,2-Diacyl-sn-glycerol <=> ADP + Phosphatidate (R02240, EC 2.7.1.107). Catalysed by diacylglycerol kinase (ATP): Coch_1832.
Phosphatidylcholine <=> (9Z,12Z,15Z)-Octadecatrienoic acid. Phosphatidylcholine + H2O <=> 1-Acyl-sn-glycero-3-phosphocholine + (9Z,12Z,15Z)-Octadecatrienoic acid (R07859, EC 3.1.1.4). Catalysed by phospholipase A1/A2: Coch_2175.
Phosphatidylcholine <=> (9Z,12Z,15Z)-Octadecatrienoic acid. Phosphatidylcholine + H2O <=> 2-Acyl-sn-glycero-3-phosphocholine + (9Z,12Z,15Z)-Octadecatrienoic acid (R07860, EC 3.1.1.32). Catalysed by phospholipase A1/A2: Coch_2175.
L-Ornithine <=> L-Glutamate 5-semialdehyde. L-Ornithine + 2-Oxoglutarate <=> L-Glutamate 5-semialdehyde + L-Glutamate (R00667, EC 2.6.1.13). Catalysed by ornithine--oxo-acid transaminase: Coch_1494.
sn-Glycerol 3-phosphate <=> Glycerone phosphate. sn-Glycerol 3-phosphate + NAD+ <=> Glycerone phosphate + NADH + H+ (R00842, EC 1.1.1.94). Catalysed by glycerol-3-phosphate dehydrogenase (NAD(P)+): Coch_0393.
sn-Glycerol 3-phosphate <=> Glycerone phosphate. sn-Glycerol 3-phosphate + NADP+ <=> Glycerone phosphate + NADPH + H+ (R00844, EC 1.1.1.94). Catalysed by glycerol-3-phosphate dehydrogenase (NAD(P)+): Coch_0393.
D-Ribulose 5-phosphate <=> D-Xylulose 5-phosphate (R01529, EC 5.1.3.1). Catalysed by ribulose-phosphate 3-epimerase: Coch_0333.
2-Polyprenyl-6-methoxy-1,4-benzoquinone <=> 2-Polyprenyl-3-methyl-6-methoxy-1,4-benzoquinone. 2-Polyprenyl-6-methoxy-1,4-benzoquinone + S-Adenosyl-L-methionine <=> 2-Polyprenyl-3-methyl-6-methoxy-1,4-benzoquinone + S-Adenosyl-L-homocysteine (R08774). Catalysed by demethylmenaquinone methyltransferase / 2-methoxy-6-polyprenyl-1,4-benzoquinol methylase: Coch_1747.
D-Fructose 6-phosphate <=> D-Fructose 1,6-bisphosphate. ATP + D-Fructose 6-phosphate <=> ADP + D-Fructose 1,6-bisphosphate (R00756, EC 2.7.1.11). Catalysed by 6-phosphofructokinase 1: Coch_1624.
D-Fructose 1,6-bisphosphate <=> Glycerone phosphate + D-Glyceraldehyde 3-phosphate (R01068, EC 4.1.2.13). Catalysed by fructose-bisphosphate aldolase, class I: Coch_1087; fructose-bisphosphate aldolase, class II: Coch_0110.
D-Glyceraldehyde 3-phosphate <=> Glycerone phosphate (R01015, EC 5.3.1.1). Catalysed by triosephosphate isomerase (TIM): Coch_0100.
D-Glyceraldehyde 3-phosphate <=> 3-Phospho-D-glyceroyl phosphate. D-Glyceraldehyde 3-phosphate + Orthophosphate + NAD+ <=> 3-Phospho-D-glyceroyl phosphate + NADH + H+ (R01061, EC 1.2.1.12). Catalysed by glyceraldehyde 3-phosphate dehydrogenase (phosphorylating): Coch_1625.
D-Glyceraldehyde 3-phosphate + D-Fructose 6-phosphate <=> D-Erythrose 4-phosphate + D-Xylulose 5-phosphate. D-Fructose 6-phosphate + D-Glyceraldehyde 3-phosphate <=> D-Erythrose 4-phosphate + D-Xylulose 5-phosphate (R01067, EC 2.2.1.1). Catalysed by transketolase: Coch_2019.
D-Glyceraldehyde 3-phosphate + Sedoheptulose 7-phosphate <=> D-Xylulose 5-phosphate + D-Ribose 5-phosphate. Sedoheptulose 7-phosphate + D-Glyceraldehyde 3-phosphate <=> D-Ribose 5-phosphate + D-Xylulose 5-phosphate (R01641, EC 2.2.1.1). Catalysed by transketolase: Coch_2019.
D-Ribose 5-phosphate <=> 5-Phospho-alpha-D-ribose 1-diphosphate. ATP + D-Ribose 5-phosphate <=> AMP + 5-Phospho-alpha-D-ribose 1-diphosphate (R01049, EC 2.7.6.1). Catalysed by ribose-phosphate pyrophosphokinase: Coch_1817.
D-Ribose 5-phosphate <=> D-Ribulose 5-phosphate (R01056, EC 5.3.1.6). Catalysed by ribose 5-phosphate isomerase B: Coch_0792.
D-Glyceraldehyde 3-phosphate + Sedoheptulose 7-phosphate <=> D-Erythrose 4-phosphate + D-Fructose 6-phosphate. Sedoheptulose 7-phosphate + D-Glyceraldehyde 3-phosphate <=> D-Erythrose 4-phosphate + D-Fructose 6-phosphate (R08575, EC 2.2.1.2). Catalysed by transaldolase: Coch_0499.
D-Fructose 6-phosphate <=> D-Fructose 1,6-bisphosphate. D-Fructose 1,6-bisphosphate + H2O <=> D-Fructose 6-phosphate + Orthophosphate (R00762, EC 3.1.3.11). Catalysed by fructose-1,6-bisphosphatase I: Coch_1040.
2-Oxoadipate <=> Glutaryl-CoA. 2-Oxoadipate + CoA + NAD+ <=> Glutaryl-CoA + CO2 + NADH + H+ (R01933, EC 1.2.1.-). Catalysed by dihydrolipoyl dehydrogenase: Coch_2155, Coch_2179.
L-Arginine <=> Agmatine. L-Arginine <=> Agmatine + CO2 (R00566, EC 4.1.1.19). Catalysed by arginine decarboxylase: Coch_1868.
Agmatine <=> Putrescine. Agmatine + H2O <=> Putrescine + Urea (R01157, EC 3.5.3.11). Catalysed by agmatinase: Coch_2044.
Prephenate <=> 3-(4-Hydroxyphenyl)pyruvate. Prephenate + NAD+ <=> 3-(4-Hydroxyphenyl)pyruvate + CO2 + NADH + H+ (R01728, EC 1.3.1.12). Catalysed by prephenate dehydrogenase: Coch_1429.
Isocitrate <=> Oxalosuccinate. Isocitrate + NADP+ <=> Oxalosuccinate + NADPH + H+ (R01899, EC 1.1.1.42). Catalysed by isocitrate dehydrogenase: Coch_0970.
Oxalosuccinate <=> 2-Oxoglutarate. Oxalosuccinate <=> 2-Oxoglutarate + CO2 (R00268, EC 1.1.1.42). Catalysed by isocitrate dehydrogenase: Coch_0970.
(S)-Malate <=> Fumarate. (S)-Malate <=> Fumarate + H2O (R01082, EC 4.2.1.2). Catalysed by fumarate hydratase, class II: Coch_2054.
D-Glucose 1-phosphate <=> alpha-D-Glucose 6-phosphate (R00959, EC 5.4.2.2). Catalysed by phosphoglucomutase: Coch_2060.
alpha-D-Glucose 6-phosphate <=> beta-D-Glucose 6-phosphate (R02739, EC 5.3.1.9). Catalysed by glucose-6-phosphate isomerase: Coch_0819.
D-Glucono-1,5-lactone 6-phosphate <=> 6-Phospho-D-gluconate. D-Glucono-1,5-lactone 6-phosphate + H2O <=> 6-Phospho-D-gluconate (R02035, EC 3.1.1.31). Catalysed by 6-phosphogluconolactonase: Coch_0450.
alpha-D-Glucose 6-phosphate <=> beta-D-Fructose 6-phosphate (R02740, EC 5.3.1.9). Catalysed by glucose-6-phosphate isomerase: Coch_0819.
alpha-D-Glucose 6-phosphate <=> D-Fructose 6-phosphate (R13199, EC 5.3.1.9). Catalysed by glucose-6-phosphate isomerase: Coch_0819.
D-Glucose 1-phosphate <=> D-Glucose 6-phosphate (R08639, EC 5.4.2.2). Catalysed by phosphoglucomutase: Coch_2060.
D-Glucose 6-phosphate <=> D-Fructose 6-phosphate (R00771, EC 5.3.1.9). Catalysed by glucose-6-phosphate isomerase: Coch_0819.
Starch <=> D-Glucose 1-phosphate. Starch + Orthophosphate <=> Amylose + D-Glucose 1-phosphate (R02111, EC 2.4.1.1). Catalysed by glycogen phosphorylase/synthase: Coch_1285.
Starch <=> Maltose + Dextrin. Starch <=> Dextrin + Maltose (R02112, EC 3.2.1.1). Catalysed by alpha-amylase: Coch_0631; alpha-amylase: Coch_0985.
Maltodextrin <=> Maltose. Maltodextrin + H2O <=> Maltose (R11262, EC 3.2.1.1). Catalysed by alpha-amylase: Coch_0631; alpha-amylase: Coch_0985.
L-Homoserine <=> O-Succinyl-L-homoserine. Succinyl-CoA + L-Homoserine <=> CoA + O-Succinyl-L-homoserine (R01777, EC 2.3.1.46). Catalysed by homoserine O-acetyltransferase/O-succinyltransferase: Coch_0409.
Succinate <=> Succinyl-CoA. ATP + Succinate + CoA <=> ADP + Orthophosphate + Succinyl-CoA (R00405, EC 6.2.1.5). Catalysed by succinyl-CoA synthetase alpha subunit: Coch_0060; succinyl-CoA synthetase beta subunit: Coch_1730.
Succinate <=> Fumarate. Quinone + Succinate <=> Hydroquinone + Fumarate (R02164, EC 1.3.5.1). Catalysed by succinate dehydrogenase flavoprotein subunit: Coch_0241; succinate dehydrogenase iron-sulfur subunit: Coch_0240; succinate dehydrogenase cytochrome b subunit: Coch_0242.
L-Threonine <=> Glycine. L-Threonine <=> Glycine + Acetaldehyde (R00751, EC 4.1.2.48). Catalysed by threonine aldolase: Coch_0102.
L-Threonine <=> 2-Oxobutanoate. L-Threonine <=> 2-Oxobutanoate + Ammonia (R00996, EC 4.3.1.19). Catalysed by threonine dehydratase: Coch_0944.
Fe-coproporphyrin III <=> Coproporphyrin III. Fe-coproporphyrin III + 2 H+ <=> Coproporphyrin III + Fe2+ (R11329, EC 4.99.1.9). Catalysed by protoporphyrin/coproporphyrin ferrochelatase: Coch_1333.
Aminofructose 6-phosphate <=> Iminoerythrose 4-phosphate. Aminofructose 6-phosphate + D-Ribose 5-phosphate <=> Iminoerythrose 4-phosphate + Sedoheptulose 7-phosphate (R06590, EC 2.2.1.1). Catalysed by transketolase: Coch_2019.
AMP <=> ADP. ATP + AMP <=> 2 ADP (R00127, EC 2.7.4.3). Catalysed by adenylate kinase: Coch_0490.
IMP <=> 1-(5'-Phosphoribosyl)-5-formamido-4-imidazolecarboxamide. IMP + H2O <=> 1-(5'-Phosphoribosyl)-5-formamido-4-imidazolecarboxamide (R01127, EC 3.5.4.10). Catalysed by phosphoribosylaminoimidazolecarboxamide formyltransferase / IMP cyclohydrolase: Coch_1554.
IMP <=> Xanthosine 5'-phosphate. IMP + NAD+ + H2O <=> Xanthosine 5'-phosphate + NADH + H+ (R01130, EC 1.1.1.205). Catalysed by IMP dehydrogenase: Coch_0015.
Xanthosine 5'-phosphate <=> Xanthosine. Xanthosine 5'-phosphate + H2O <=> Xanthosine + Orthophosphate (R02719, EC 3.1.3.5). Catalysed by 5'-nucleotidase: Coch_1793; 5'/3'-nucleotidase: Coch_1351.
Xanthosine <=> Xanthine. Xanthosine + Orthophosphate <=> Xanthine + alpha-D-Ribose 1-phosphate (R02297, EC 2.4.2.1). Catalysed by purine-nucleoside phosphorylase: Coch_1936.
L-Asparagine <=> L-Aspartate. ATP + L-Aspartate + Ammonia <=> AMP + Diphosphate + L-Asparagine (R00483, EC 6.3.1.1). Catalysed by aspartate--ammonia ligase: Coch_1703.
Sulfate <=> Adenylyl sulfate. ATP + Sulfate <=> Diphosphate + Adenylyl sulfate (R00529, EC 2.7.7.4). Catalysed by sulfate adenylyltransferase subunit 1: Coch_1491; sulfate adenylyltransferase subunit 2: Coch_0801.
5-Phosphoribosylamine <=> 5-Phospho-alpha-D-ribose 1-diphosphate. 5-Phosphoribosylamine + Diphosphate + L-Glutamate <=> L-Glutamine + 5-Phospho-alpha-D-ribose 1-diphosphate + H2O (R01072, EC 2.4.2.14). Catalysed by amidophosphoribosyltransferase: Coch_0623.
L-Leucine <=> 4-Methyl-2-oxopentanoate. L-Leucine + 2-Oxoglutarate <=> 4-Methyl-2-oxopentanoate + L-Glutamate (R01090, EC 2.6.1.42). Catalysed by branched-chain amino acid aminotransferase: Coch_1601.
alpha-D-Glucose <=> beta-D-Glucose (R01602, EC 5.1.3.3). Catalysed by aldose 1-epimerase: Coch_1515, Coch_1851.
N-Acetylornithine <=> N-Acetyl-L-glutamate 5-semialdehyde. N-Acetylornithine + 2-Oxoglutarate <=> N-Acetyl-L-glutamate 5-semialdehyde + L-Glutamate (R02283, EC 2.6.1.11). Catalysed by acetylornithine/N-succinyldiaminopimelate aminotransferase: Coch_0337.
Prunasin <=> Mandelonitrile. Prunasin + H2O <=> Mandelonitrile + D-Glucose (R02558, EC 3.2.1.21). Catalysed by beta-glucosidase: Coch_0447, Coch_1012.
Prunasin <=> Amygdalin. Prunasin + D-Glucose <=> Amygdalin + H2O (R02985, EC 3.2.1.21). Catalysed by beta-glucosidase: Coch_0447, Coch_1012.
5-Phosphoribosylamine <=> 5'-Phosphoribosylglycinamide. ATP + 5-Phosphoribosylamine + Glycine <=> ADP + Orthophosphate + 5'-Phosphoribosylglycinamide (R04144, EC 6.3.4.13). Catalysed by phosphoribosylamine---glycine ligase: Coch_0919.
5'-Phosphoribosylglycinamide <=> 5'-Phosphoribosyl-N-formylglycinamide. 10-Formyltetrahydrofolate + 5'-Phosphoribosylglycinamide <=> Tetrahydrofolate + 5'-Phosphoribosyl-N-formylglycinamide (R04325, EC 2.1.2.2). Catalysed by phosphoribosylglycinamide formyltransferase 1: Coch_0719.
5'-Phosphoribosyl-N-formylglycinamide <=> 2-(Formamido)-N1-(5'-phosphoribosyl)acetamidine. ATP + 5'-Phosphoribosyl-N-formylglycinamide + L-Glutamine + H2O <=> ADP + Orthophosphate + 2-(Formamido)-N1-(5'-phosphoribosyl)acetamidine + L-Glutamate (R04463, EC 6.3.5.3). Catalysed by phosphoribosylformylglycinamidine synthase: Coch_1280.
2-(Formamido)-N1-(5'-phosphoribosyl)acetamidine <=> Aminoimidazole ribotide. ATP + 2-(Formamido)-N1-(5'-phosphoribosyl)acetamidine <=> ADP + Orthophosphate + Aminoimidazole ribotide (R04208, EC 6.3.3.1). Catalysed by phosphoribosylformylglycinamidine cyclo-ligase: Coch_1583.
Aminoimidazole ribotide <=> 5-Carboxyamino-1-(5-phospho-D-ribosyl)imidazole. ATP + Aminoimidazole ribotide + HCO3- <=> ADP + Orthophosphate + 5-Carboxyamino-1-(5-phospho-D-ribosyl)imidazole (R07404, EC 6.3.4.18). Catalysed by 5-(carboxyamino)imidazole ribonucleotide synthase: Coch_0516.
5-Carboxyamino-1-(5-phospho-D-ribosyl)imidazole <=> 1-(5-Phospho-D-ribosyl)-5-amino-4-imidazolecarboxylate (R07405, EC 5.4.99.18). Catalysed by 5-(carboxyamino)imidazole ribonucleotide mutase: Coch_1860.
1-(5-Phospho-D-ribosyl)-5-amino-4-imidazolecarboxylate <=> 1-(5'-Phosphoribosyl)-5-amino-4-(N-succinocarboxamide)-imidazole. ATP + 1-(5-Phospho-D-ribosyl)-5-amino-4-imidazolecarboxylate + L-Aspartate <=> ADP + Orthophosphate + 1-(5'-Phosphoribosyl)-5-amino-4-(N-succinocarboxamide)-imidazole (R04591, EC 6.3.2.6). Catalysed by phosphoribosylaminoimidazole-succinocarboxamide synthase: Coch_1529.
1-(5'-Phosphoribosyl)-5-amino-4-(N-succinocarboxamide)-imidazole <=> 1-(5'-Phosphoribosyl)-5-amino-4-imidazolecarboxamide. 1-(5'-Phosphoribosyl)-5-amino-4-(N-succinocarboxamide)-imidazole <=> Fumarate + 1-(5'-Phosphoribosyl)-5-amino-4-imidazolecarboxamide (R04559, EC 4.3.2.2). Catalysed by adenylosuccinate lyase: Coch_1238.
1-(5'-Phosphoribosyl)-5-amino-4-imidazolecarboxamide <=> 1-(5'-Phosphoribosyl)-5-formamido-4-imidazolecarboxamide. 10-Formyltetrahydrofolate + 1-(5'-Phosphoribosyl)-5-amino-4-imidazolecarboxamide <=> Tetrahydrofolate + 1-(5'-Phosphoribosyl)-5-formamido-4-imidazolecarboxamide (R04560, EC 2.1.2.3). Catalysed by phosphoribosylaminoimidazolecarboxamide formyltransferase / IMP cyclohydrolase: Coch_1554.
2-Octaprenyl-6-methoxy-1,4-benzoquinone <=> 2-Octaprenyl-3-methyl-6-methoxy-1,4-benzoquinone. 2-Octaprenyl-6-methoxy-1,4-benzoquinone + S-Adenosyl-L-methionine <=> 2-Octaprenyl-3-methyl-6-methoxy-1,4-benzoquinone + S-Adenosyl-L-homocysteine (R04990). Catalysed by demethylmenaquinone methyltransferase / 2-methoxy-6-polyprenyl-1,4-benzoquinol methylase: Coch_1747.
UDP-glucose <=> Amylose. UDP-glucose + Amylose <=> UDP + Amylose (R00292, EC 2.4.1.11). Catalysed by glycogen phosphorylase/synthase: Coch_1285.
D-Fructose <=> D-Fructose 6-phosphate. ATP + D-Fructose <=> ADP + D-Fructose 6-phosphate (R00760, EC 2.7.1.4). Catalysed by fructokinase: Coch_0221.
Sucrose <=> D-Fructose. Sucrose + H2O <=> D-Fructose + D-Glucose (R00801, EC 3.2.1.20, 3.2.1.26). Catalysed by alpha-glucosidase: Coch_1469; beta-fructofuranosidase: Coch_0224.
Enzyme N6-(dihydrolipoyl)lysine + NAD+ <=> Enzyme N6-(lipoyl)lysine + NADH + H+ (R07618, EC 1.8.1.4). Catalysed by dihydrolipoyl dehydrogenase: Coch_2155, Coch_2179.

This pathway is Biosynthesis of secondary metabolites - Capnocytophaga ochracea.
KEGG pathway coc01110

Modules complete in this genome:
Cysteine biosynthesis, serine => cysteine (M00021)
C10-C20 isoprenoid biosynthesis, bacteria (M00364)
Heme biosynthesis, plants and bacteria, glutamate => heme (M00121)
dTDP-L-Rha biosynthesis, Glc-1P => dTDP-L-Rha (M00793)
